# Cardiolipin Biosynthesis CL(12:0/14:0/i-22:0/23:0) (SMP0190288)

Organism: Homo sapiens
Category: Metabolite Pathway / Metabolic

## Summary
Cardiolipin (CL) is an important component of the inner mitochondrial membrane where it constitutes about 20% of the total lipid composition. It is essential for the optimal function of numerous enzymes that are involved in mitochondrial energy metabolism (Wikipedia). Cardiolipin biosynthesis occurs mainly in the mitochondria, but there also exists an alternative synthesis route for CDP-diacylglycerol that takes place in the endoplasmic reticulum. This second route may supplement this pathway. All membrane-localized enzymes are coloured dark green in the image. First, dihydroxyacetone phosphate (or glycerone phosphate) from glycolysis is used by the cytosolic enzyme glycerol-3-phosphate dehydrogenase [NAD(+)] to synthesize sn-glycerol 3-phosphate. Second, the mitochondrial outer membrane enzyme glycerol-3-phosphate acyltransferase esterifies an acyl-group to the sn-1 position of sn-glycerol 3-phosphate to form 1-acyl-sn-glycerol 3-phosphate (lysophosphatidic acid or LPA). Third, the enzyme 1-acyl-sn-glycerol-3-phosphate acyltransferase converts LPA into phosphatidic acid (PA or 1,2-diacyl-sn-glycerol 3-phosphate) by esterifying an acyl-group to the sn-2 position of the glycerol backbone. PA is then transferred to the inner mitochondrial membrane to continue cardiolipin synthesis. Fourth, magnesium-dependent phosphatidate cytidylyltransferase catalyzes the conversion of PA into CDP-diacylglycerol. Fifth, CDP-diacylglycerol--glycerol-3-phosphate 3-phosphatidyltransferase synthesizes phosphatidylglycerophosphate (PGP). Sixth, phosphatidylglycerophosphatase and protein-tyrosine phosphatase dephosphorylates PGP to form phosphatidylglycerol (PG). Last, cardiolipin synthase catalyzes the synthesis of cardiolipin by transferring a phosphatidyl group from a second CDP-diacylglycerol to PG. It requires a divalent metal cation cofactor.

## References
PMID 16678169, PMID 21173190, PMID 22409430, PMID 18238778, PMID 16460752, PMID 24549054, PMID 7772607, PMID 14702039, PMID 17974005